One subsystem of Path2Models BMID000000142294, a genome-scale metabolic model of Methanolobus psychrophilus R15: 12 reactions and 10 genes.
The model assigns no subsystems; reactions are grouped by the KEGG pathway of their KEGG reaction, so a group may be only a fragment of its pathway. Arrows are two-way because the pipeline did not curate directions.

1. acetyl-CoA:acetoacetyl-CoA C-acetyltransferase (thioester-hydrolysing, carboxymethyl-forming), EC 2.3.3.10, 4.1.3.5
   H(+) + CoA + (3S)-3-hydroxy-3-methylglutaryl-CoA(5-) <-> acetoacetyl-CoA(4-) + H2O + acetyl-CoA(4-)  (intracellular)
   Genes: Mpsy_1638
   KEGG R01978

2. Acetyl-CoA:acetyl-CoA C-acetyltransferase, EC 2.3.1.16, 2.3.1.9
   CoA + acetoacetyl-CoA(4-) <-> 2 acetyl-CoA(4-)  (intracellular)
   Genes: Mpsy_1639
   KEGG R00238

3. L-Isoleucine:oxygen oxidoreductase (deaminating), EC 1.4.3.2
   H2O + L-isoleucine zwitterion + dioxygen <-> NH4(+) + hydrogen peroxide + (S)-3-methyl-2-oxovalerate  (intracellular)
   Genes: Mpsy_1548
   KEGG R02197

4. L-Isoleucine:2-oxoglutarate aminotransferase, EC 2.6.1.42, 2.6.1.67
   2-oxoglutarate + L-isoleucine zwitterion <-> (S)-3-methyl-2-oxovalerate + L-glutamate  (intracellular)
   Genes: Mpsy_1548
   KEGG R02199

5. R07603, EC 1.2.4.4
   2 H(+) + (S)-3-methyl-2-oxovalerate + Thiamine diphosphate <-> CO(2) + 2-Methyl-1-hydroxybutyl-TPP  (intracellular)
   Genes: Mpsy_1813
   KEGG R07603

6. R07604, EC 1.2.4.4
   H(+) + [Dihydrolipoyllysine-residue (2-methylpropanoyl)transferase] S-(2-methylbutanoyl)dihydrolipoyllysine + Thiamine diphosphate <-> 2-Methyl-1-hydroxybutyl-TPP + Enzyme N6-(lipoyl)lysine  (intracellular)
   Genes: Mpsy_1813
   KEGG R07604

7. enzyme N6-(dihydrolipoyl)lysine:NAD+ oxidoreductase, EC 1.8.1.4
   H(+) + NADH(2-) + Enzyme N6-(lipoyl)lysine <-> dihydrolipoylprotein + NAD(+)  (intracellular)
   Genes: Mpsy_1813 or Mpsy_2769 or Mpsy_2770 or Mpsy_1764 or Mpsy_1765 or Mpsy_1766 or Mpsy_1767
   KEGG R07618

8. (S)-2-methylbutanoyl-CoA:enzyme N6-(dihydrolipoyl)lysine S-(2-methylbutanoyl)transferase, EC 2.3.1.168
   dihydrolipoylprotein + 2-methylbutanoyl-CoA <-> CoA + [Dihydrolipoyllysine-residue (2-methylpropanoyl)transferase] S-(2-methylbutanoyl)dihydrolipoyllysine  (intracellular)
   Genes: Mpsy_1813
   KEGG R03174

9. L-leucine:NAD+ oxidoreductase (deaminating), EC 1.4.1.9
   H(+) + NADH(2-) + NH4(+) + 4-methyl-2-oxopentanoate <-> L-leucine zwitterion + H2O + NAD(+)  (intracellular)
   Genes: Mpsy_1548
   KEGG R01088

10. L-Leucine:2-oxoglutarate aminotransferase, EC 2.6.1.42, 2.6.1.6, 2.6.1.67
   4-methyl-2-oxopentanoate + L-glutamate <-> L-leucine zwitterion + 2-oxoglutarate  (intracellular)
   Genes: Mpsy_1548
   KEGG R01090

11. L-Valine:2-oxoglutarate aminotransferase, EC 2.6.1.42, 2.6.1.6
   3-methyl-2-oxobutanoate + L-glutamate <-> L-valine zwitterion + 2-oxoglutarate  (intracellular)
   Genes: Mpsy_1548
   KEGG R01214

12. L-Valine:NAD+ oxidoreductase(deaminating), EC 1.4.1.23, 1.4.1.9
   H(+) + NADH(2-) + NH4(+) + 3-methyl-2-oxobutanoate <-> L-valine zwitterion + H2O + NAD(+)  (intracellular)
   Genes: Mpsy_1548
   KEGG R01434

Subsystem: Valine, leucine and isoleucine degradation